universe_archaea (cdanielmachado/carveme): Lipid & Cell Wall Metabolism
Organism: an organism or community that the file does not name
28 reactions.
The model file names no subsystems; reactions are grouped by the subsystem or pathway that their identifiers have in BiGG, VMH, KEGG or MetaCyc, so a group may be only a fragment of its pathway.

- R 5 Diphosphomevalonate + H+ → CO2 + Methyl-3-hydroxyl diphosphate in the cytosol. DPMVD2, no gene assigned.
- Isopentenyl diphosphate + Methyl-3-hydroxyl diphosphate → 3-hydroxy-geranyl diphsophate + Diphosphate in the cytosol. DMATT2, no gene assigned.
- 3-hydroxy-geranyl diphsophate + Isopentenyl diphosphate → 3-hydroxy-farnesyl diphosphate + Diphosphate in the cytosol. GRTT2, no gene assigned.
- 3-hydroxy-farnesyl diphosphate + Isopentenyl diphosphate → 3-hydroxy-geranylgeranyl diphosphate + Diphosphate in the cytosol. FRTT2, no gene assigned.
- 3-hydroxy-geranylgeranyl diphosphate + (S)-3-O-geranylgeranylglyceryl phosphate → 2-O-(3'-hydroxy)geranyl-3-O-geranyl-sn-glycerol + Diphosphate in the cytosol. DGGGPS2, no gene assigned.
- 2-O-(3'-hydroxy)geranyl-3-O-geranyl-sn-glycerol + CTP + H+ → CDP-2-O-(3'-hydroxy)geranyl-3-O-geranyl-sn-glycerol + Diphosphate in the cytosol. CDGGGS2, no gene assigned.
- CDP-2-O-(3'-hydroxy)geranyl-3-O-geranyl-sn-glycerol + Glycerol 1-phosphate → 2-O-(3'-hydroxy)geranyl-3-O-geranyl-sn-glycerol-1-phospho-3'-sn-glycerol phosphate + CMP + H+ in the cytosol. CDGGGPP4, no gene assigned.
- 2-O-(3'-hydroxy)geranyl-3-O-geranyl-sn-glycerol-1-phospho-3'-sn-glycerol phosphate + H2O → 2-O-(3'-hydroxy)geranyl-3-O-geranyl-sn-glycerol-1-phospho-3'-sn-glycerol + Phosphate in the cytosol. DGGPGP2, no gene assigned.
- 2-O-(3'-hydroxy)geranyl-3-O-geranyl-sn-glycerol-1-phospho-3'-sn-glycerol + 7 H+ + 7 NADPH → 2-O-(3'-hydroxy)phytanyl-3-O-phytanyl-sn-glycerol-1-phospho-3'-sn-glycerol + 7 NADP+ in the cytosol. HATGH, no gene assigned.
- CDP-2-O-(3'-hydroxy)geranyl-3-O-geranyl-sn-glycerol + L-Serine → 2-O-(3'-hydroxy)geranyl-3-O-geranyl-sn-glyceroserine + CMP + H+ in the cytosol. CDGGGSAT2, no gene assigned.
- 2-O-(3'-hydroxy)geranyl-3-O-geranyl-sn-glyceroserine + 7 H+ + 7 NADPH → 2-O-(3'-hydroxy)phytanyl-3-O-phytanyl-sn-glycero-l-phosphoserine + 7 NADP+ in the cytosol. HATSH, no gene assigned.
- 2-O-(3'-hydroxy)phytanyl-3-O-phytanyl-sn-glycero-l-phosphoserine + H+ → 2-O-(3'-hydroxy)phytanyl-3-O-phytanyl-sn-glycero-l-phosphoethanolamine + CO2 in the cytosol. HASD, no gene assigned.
- CDP-2-O-(3'-hydroxy)geranyl-3-O-geranyl-sn-glycerol + Myo-Inositol → 2-O-(3'hydroxy)geranyl-3-O-geranyl-sn-glycero-1-phospho-myo-inositol + CMP + H+ in the cytosol. CDGGIPT2, no gene assigned.
- 2-O-(3'hydroxy)geranyl-3-O-geranyl-sn-glycero-1-phospho-myo-inositol + 7 H+ + 7 NADPH → 2-O-(3'-hydroxyl)phytanyl-3-O-phytanyl-sn-glycero-1-phospho-myo-inositol + 7 NADP+ in the cytosol. HATIH, no gene assigned.
- Dihydroxyacetone phosphate + H+ + NADH ⇌ Glycerol 1-phosphate + NAD+ in the cytosol. G1PDH, no gene assigned.
- CDP-2,3-digeranylgeranyl-sn-glycerol + Glycerol 1-phosphate → CMP + 2,3-di-O-geranyl-sn-glycerol-1-phospho-3'-sn-glycerol phosphate + H+ in the cytosol. CDGGGPP3, no gene assigned.
- 2,3-di-O-geranyl-sn-glycerol-1-phospho-3'-sn-glycerol phosphate + H2O → 2,3-di-O-geranyl-sn-glycerol-1-phospho-3'-sn-glycerol + Phosphate in the cytosol. DGGPGP, no gene assigned.
- 2,3-di-O-geranyl-sn-glycerol-1-phospho-3'-sn-glycerol + 8 H+ + 8 NADPH → 2,3-di-O-phytanyl-sn-glycerol-1-phospho-3'-sn-glycerol + 8 NADP+ in the cytosol. ATGH, no gene assigned.
- Geranylgeranyl diphosphate + Glycerol 1-phosphate → (S)-3-O-geranylgeranylglyceryl phosphate + Diphosphate in the cytosol. GGGPS, no gene assigned.
- Geranylgeranyl diphosphate + (S)-3-O-geranylgeranylglyceryl phosphate → Digeranylgeranylglyceryl phosphate + Diphosphate in the cytosol. DGGGPS, no gene assigned.
- CTP + Digeranylgeranylglyceryl phosphate + H+ → CDP-2,3-digeranylgeranyl-sn-glycerol + Diphosphate in the cytosol. CDGGGS, no gene assigned.
- CDP-2,3-digeranylgeranyl-sn-glycerol + L-Serine → CMP + 2,3-di-O-geranylgeranyl-sn-glyceroserine + H+ in the cytosol. CDGGGSAT, no gene assigned.
- 2,3-di-O-geranylgeranyl-sn-glyceroserine + 8 H+ + 8 NADPH → 2,3-O-phytanyl-sn-glycero-1-phosphoserine + 8 NADP+ in the cytosol. ATSH, no gene assigned.
- 2,3-O-phytanyl-sn-glycero-1-phosphoserine + H+ → CO2 + 2,3-O-phytanyl-sn-glycero-1-phosphoethanolamine in the cytosol. ASD, no gene assigned.
- CDP-2,3-digeranylgeranyl-sn-glycerol + Myo-Inositol → CMP + 2,3-di-O-geranyl-sn-glycero-1-phospho-myo-inositol + H+ in the cytosol. CDGGIPT, no gene assigned.
- 2,3-di-O-geranyl-sn-glycero-1-phospho-myo-inositol + 8 H+ + 8 NADPH → 2,3-O-phytanyl-sn-glycero-1-phospho-myo-inositol + 8 NADP+ in the cytosol. ATIH, no gene assigned.
- 2,3-O-phytanyl-sn-glycero-1-phospho-myo-inositol + UDP-N-acetyl-D-glucosamine → N-Acetyl-D-glucosaminyl archaetidylinositol + H+ + UDP in the cytosol. AGAIAGT, no gene assigned.
- N-Acetyl-D-glucosaminyl archaetidylinositol + H2O → Acetate + Glucosaminyl archaetidyl-myo-inositol in the cytosol. AGAID, no gene assigned.